One subsystem of 657318.4 (emmamglass/PATHGENN), a genome-scale metabolic model of Agathobacter rectalis DSM 17629: 4 reactions and 9 genes.
The model file names no subsystems; reactions are grouped by the subsystem or pathway that their identifiers have in BiGG, VMH, KEGG or MetaCyc, so a group may be only a fragment of its pathway.
Identifiers like ert:EUR_23330 are KEGG genes, often of other species, which seem to stand in for this genome's matching genes.

reaction | equation | compartment | EC | gene rule | PMID
R06099 | LacCer + H2O ⇌ alpha-D-Galactose + Glucocerebroside | cytosol | 3.2.1.23 | ert:EUR_23330 or lacs:H4075_15315 or ert:EUR_16880 or ert:EUR_16870 or fmg:HYN48_03960 or ert:EUR_16730 | -
Digalactosylceramide galactohydrolase | Digalactosylceramide + H2O ⇌ Cerebroside + beta D-Galactose | cytosol | 3.2.1.22 | ert:EUR_01350 | -
Sulfatide sulfohydrolase | Sulfatide + H2O ⇌ Sulfate + H+ + Cerebroside | cytosol | 3.1.6.1, 3.1.6.8 | vir:X953_15095 | -
Acylneuraminyl hydrolase | 5-acetamido-3,5-dideoxy-D-glycero-beta-D-galacto-non-2-ulopyranosonate + Cerebroside ⇌ GM4 + H2O | cytosol | 3.2.1.18 | dfe:Dfer_3517 | -

Subsystem: Sphingolipid metabolism